One subsystem of MegaModel for ASV00004 from 2 GCFs (ModelSEED/ProjectNotebooks), a genome-scale metabolic model of an organism or community that the file does not name: 47 reactions and 40 genes.
The model file names no subsystems; reactions are grouped by the subsystem or pathway that their identifiers have in BiGG, VMH, KEGG or MetaCyc, so a group may be only a fragment of its pathway.

1. meso-2,6-Diaminoheptanedioate transport via proton symport, reversible
   meso-2,6-Diaminoheptanedioate [extracellular space] + H+ [extracellular space] ⇌ meso-2,6-Diaminoheptanedioate [cytosol] + H+ [cytosol]

2. Acetaldehyde Reversible Transport
   Acetaldehyde [extracellular space] ⇌ Acetaldehyde [cytosol]

3. acetate transporter
   Acetate [extracellular space] ⇌ Acetate [cytosol]

4. L-alanyl-L-aspartate transport via ABC system
   L-alanyl-L-aspartate [extracellular space] + ATP [cytosol] + H2O [cytosol] → ADP [cytosol] + L-alanyl-L-aspartate [cytosol] + H+ [cytosol] + phosphate [cytosol]
   Genes: g.3735.peg.797 or g.3735.peg.468 or g.3735.peg.666 or g.3735.peg.547 or g.3735.peg.621 or g.3735.peg.988 or g.3735.peg.784 or g.3735.peg.1037 or g.3735.peg.833 or g.3735.peg.609 or g.3735.peg.681 or g.3735.peg.567 or g.3735.peg.941 or g.3735.peg.0 or g.3735.peg.418

5. L-alanyl-L-glutamine transport via ABC system
   L-alanyl-L-glutamine [extracellular space] + ATP [cytosol] + H2O [cytosol] → ADP [cytosol] + L-alanyl-L-glutamine [cytosol] + H+ [cytosol] + phosphate [cytosol]
   Genes: g.3735.peg.797 or g.3735.peg.468 or g.3735.peg.666 or g.3735.peg.547 or g.3735.peg.621 or g.3735.peg.988 or g.3735.peg.418 or g.3735.peg.941 or g.3735.peg.0 or g.3735.peg.567 or g.3735.peg.833 or g.3735.peg.1037 or g.3735.peg.609 or g.3735.peg.681 or g.3735.peg.784

6. L-alanyl-L-glutamate transport via ABC system
   L-alanyl-L-glutamate [extracellular space] + ATP [cytosol] + H2O [cytosol] → ADP [cytosol] + L-alanyl-L-glutamate [cytosol] + H+ [cytosol] + phosphate [cytosol]
   Genes: g.3735.peg.797 or g.3735.peg.468 or g.3735.peg.666 or g.3735.peg.547 or g.3735.peg.621 or g.3735.peg.988 or g.3735.peg.567 or g.3735.peg.0 or g.3735.peg.941 or g.3735.peg.418 or g.3735.peg.784 or g.3735.peg.1037 or g.3735.peg.833 or g.3735.peg.609 or g.3735.peg.681

7. L-alanylglycine transport via ABC system
   L-alanylglycine [extracellular space] + ATP [cytosol] + H2O [cytosol] → ADP [cytosol] + L-alanylglycine [cytosol] + H+ [cytosol] + phosphate [cytosol]
   Genes: g.3735.peg.797 or g.3735.peg.468 or g.3735.peg.666 or g.3735.peg.547 or g.3735.peg.621 or g.3735.peg.988 or g.3735.peg.784 or g.3735.peg.681 or g.3735.peg.609 or g.3735.peg.833 or g.3735.peg.1037 or g.3735.peg.941 or g.3735.peg.0 or g.3735.peg.567 or g.3735.peg.418

8. L-alanyl-L-histidine transport via ABC system
   L-alanyl-L-histidine [extracellular space] + ATP [cytosol] + H2O [cytosol] → ADP [cytosol] + L-alanyl-L-histidine [cytosol] + H+ [cytosol] + phosphate [cytosol]
   Genes: g.3735.peg.797 or g.3735.peg.468 or g.3735.peg.666 or g.3735.peg.547 or g.3735.peg.988 or g.3735.peg.621 or g.3735.peg.833 or g.3735.peg.1037 or g.3735.peg.681 or g.3735.peg.609 or g.3735.peg.784 or g.3735.peg.418 or g.3735.peg.0 or g.3735.peg.941 or g.3735.peg.567

9. L-alanyl-L-leucine transport via ABC system
   L-alanyl-L-leucine [extracellular space] + ATP [cytosol] + H2O [cytosol] → ADP [cytosol] + L-alanyl-L-leucine [cytosol] + H+ [cytosol] + phosphate [cytosol]
   Genes: g.3735.peg.797 or g.3735.peg.468 or g.3735.peg.666 or g.3735.peg.547 or g.3735.peg.621 or g.3735.peg.988 or g.3735.peg.1037 or g.3735.peg.833 or g.3735.peg.609 or g.3735.peg.681 or g.3735.peg.784 or g.3735.peg.418 or g.3735.peg.567 or g.3735.peg.941 or g.3735.peg.0

10. L-alanyl-L-threonine transport via ABC system
   L-alanyl-L-threonine [extracellular space] + ATP [cytosol] + H2O [cytosol] → ADP [cytosol] + L-alanyl-L-threonine [cytosol] + H+ [cytosol] + phosphate [cytosol]
   Genes: g.3735.peg.797 or g.3735.peg.468 or g.3735.peg.666 or g.3735.peg.547 or g.3735.peg.988 or g.3735.peg.621 or g.3735.peg.681 or g.3735.peg.609 or g.3735.peg.833 or g.3735.peg.1037 or g.3735.peg.784 or g.3735.peg.418 or g.3735.peg.0 or g.3735.peg.941 or g.3735.peg.567

11. Biotin transport via ABC system
   Biotin [extracellular space] + ATP [cytosol] + H2O [cytosol] → Biotin [cytosol] + ADP [cytosol] + H+ [cytosol] + phosphate [cytosol]
   Genes: 930942.3.953_16.peg

12. Calcium transport via proton antiport, irreversible
   calcium(2+) [extracellular space] + H+ [cytosol] → calcium(2+) [cytosol] + H+ [extracellular space]

13. L-cysteinylglycine transport via ABC system
   L-cysteinylglycine [extracellular space] + ATP [cytosol] + H2O [cytosol] → ADP [cytosol] + L-cysteinylglycine [cytosol] + H+ [cytosol] + phosphate [cytosol]
   Genes: g.3735.peg.468 or g.3735.peg.797 or g.3735.peg.666 or g.3735.peg.547 or g.3735.peg.621 or g.3735.peg.988 or g.3735.peg.567 or g.3735.peg.0 or g.3735.peg.941 or g.3735.peg.418 or g.3735.peg.784 or g.3735.peg.1037 or g.3735.peg.833 or g.3735.peg.609 or g.3735.peg.681

14. CO2 Transporter via Diffusion
   CO2 [extracellular space] ⇌ CO2 [cytosol]

15. Deoxyribose transport via ABC system
   2-deoxy-D-ribose [extracellular space] + ATP [cytosol] + H2O [cytosol] → ADP [cytosol] + 2-deoxy-D-ribose [cytosol] + H+ [cytosol] + phosphate [cytosol]
   Genes: g.3735.peg.887

16. d_Serine transport via proton symport
   D-serine [extracellular space] + H+ [extracellular space] ⇌ D-serine [cytosol] + H+ [cytosol]
   Genes: g.3735.peg.1194 or g.3735.peg.1294

17. D-Lactate Transport via Proton Symport
   D-lactate [extracellular space] + H+ [extracellular space] ⇌ H+ [cytosol] + D-lactate [cytosol]

18. ethanol reversible transport via proton symport
   Ethanol [extracellular space] + H+ [extracellular space] ⇌ Ethanol [cytosol] + H+ [cytosol]

19. formate transport via diffusion
   Formate [extracellular space] ⇌ Formate [cytosol]

20. Glycyl-L-asparagine transport via ABC system
   ATP [cytosol] + Glycyl-L-asparagine [extracellular space] + H2O [cytosol] → ADP [cytosol] + Glycyl-L-asparagine [cytosol] + H+ [cytosol] + phosphate [cytosol]
   Genes: g.3735.peg.468 or g.3735.peg.797 or g.3735.peg.547 or g.3735.peg.666 or g.3735.peg.621 or g.3735.peg.988 or g.3735.peg.784 or g.3735.peg.609 or g.3735.peg.681 or g.3735.peg.1037 or g.3735.peg.833 or g.3735.peg.567 or g.3735.peg.941 or g.3735.peg.0 or g.3735.peg.418

21. Glycyl-L-aspartate transport via ABC system
   ATP [cytosol] + Glycyl-L-aspartate [extracellular space] + H2O [cytosol] → ADP [cytosol] + Glycyl-L-aspartate [cytosol] + H+ [cytosol] + phosphate [cytosol]
   Genes: g.3735.peg.468 or g.3735.peg.797 or g.3735.peg.666 or g.3735.peg.547 or g.3735.peg.988 or g.3735.peg.621 or g.3735.peg.418 or g.3735.peg.941 or g.3735.peg.0 or g.3735.peg.567 or g.3735.peg.609 or g.3735.peg.681 or g.3735.peg.833 or g.3735.peg.1037 or g.3735.peg.784

22. Glycerol Transport via Channel
   Glycerol [cytosol] ⇌ Glycerol [extracellular space]
   Genes: g.3735.peg.1095 or g.3735.peg.1054

23. Glycyl-L-glutamine transport via ABC system
   ATP [cytosol] + Glycyl-L-glutamine [extracellular space] + H2O [cytosol] → ADP [cytosol] + Glycyl-L-glutamine [cytosol] + H+ [cytosol] + phosphate [cytosol]
   Genes: g.3735.peg.468 or g.3735.peg.797 or g.3735.peg.547 or g.3735.peg.666 or g.3735.peg.621 or g.3735.peg.988 or g.3735.peg.1037 or g.3735.peg.833 or g.3735.peg.681 or g.3735.peg.609 or g.3735.peg.784 or g.3735.peg.418 or g.3735.peg.567 or g.3735.peg.0 or g.3735.peg.941

24. Glycyl-L-glutamate transport via ABC system
   ATP [cytosol] + Glycyl-L-glutamate [extracellular space] + H2O [cytosol] → ADP [cytosol] + Glycyl-L-glutamate [cytosol] + H+ [cytosol] + phosphate [cytosol]
   Genes: g.3735.peg.468 or g.3735.peg.797 or g.3735.peg.666 or g.3735.peg.547 or g.3735.peg.621 or g.3735.peg.988 or g.3735.peg.681 or g.3735.peg.609 or g.3735.peg.1037 or g.3735.peg.833 or g.3735.peg.784 or g.3735.peg.418 or g.3735.peg.567 or g.3735.peg.0 or g.3735.peg.941

25. Transport of Glycylleucine by the Apical Pept1 Amino Acid Transporters
   Glycylleucine [extracellular space] + H+ [extracellular space] → Glycylleucine [cytosol] + H+ [cytosol]
   Genes: g.3735.peg.468 or g.3735.peg.797 or g.3735.peg.666 or g.3735.peg.547 or g.3735.peg.988 or g.3735.peg.621 or g.3735.peg.567 or g.3735.peg.0 or g.3735.peg.941 or g.3735.peg.418 or g.3735.peg.784 or g.3735.peg.1037 or g.3735.peg.833 or g.3735.peg.609 or g.3735.peg.681

26. Hydrolysis of Glycylleucine, EC 3.4.11.2
   Glycylleucine + H2O ⇌ Glycine + L-leucine  (cytosol)
   Genes: g.3735.peg.1675 or g.3735.peg.1618

27. Hydrolysis of Prolylglycine, EC 3.4.13.18
   Glycylproline + H2O ⇌ L-proline + Glycine  (cytosol)
   Genes: g.3735.peg.1675 or g.3735.peg.1618

28. Glycine Reversible Transport via Proton Symport
   Glycine [extracellular space] + H+ [extracellular space] ⇌ Glycine [cytosol] + H+ [cytosol]
   Genes: 930942.3.552_7.peg or 930942.3.563_7.peg or 930942.3.8_7.peg

29. Glycyl-L-methionine transport via ABC system
   ATP [cytosol] + Glycyl-L-methionine [extracellular space] + H2O [cytosol] → ADP [cytosol] + Glycyl-L-methionine [cytosol] + H+ [cytosol] + phosphate [cytosol]
   Genes: g.3735.peg.797 or g.3735.peg.468 or g.3735.peg.666 or g.3735.peg.547 or g.3735.peg.621 or g.3735.peg.988 or g.3735.peg.567 or g.3735.peg.0 or g.3735.peg.941 or g.3735.peg.418 or g.3735.peg.784 or g.3735.peg.681 or g.3735.peg.609 or g.3735.peg.1037 or g.3735.peg.833

30. Glycyl-L-phenylalanine transport via ABC system
   ATP [cytosol] + Glycylphenylalanine [extracellular space] + H2O [cytosol] → ADP [cytosol] + Glycylphenylalanine [cytosol] + H+ [cytosol] + phosphate [cytosol]
   Genes: g.3735.peg.797 or g.3735.peg.468 or g.3735.peg.666 or g.3735.peg.547 or g.3735.peg.988 or g.3735.peg.621 or g.3735.peg.833 or g.3735.peg.1037 or g.3735.peg.681 or g.3735.peg.609 or g.3735.peg.784 or g.3735.peg.418 or g.3735.peg.941 or g.3735.peg.0 or g.3735.peg.567

31. Glycyl-L-proline transport via ABC system
   ATP [cytosol] + Glycylproline [extracellular space] + H2O [cytosol] → ADP [cytosol] + Glycylproline [cytosol] + H+ [cytosol] + phosphate [cytosol]
   Genes: g.3735.peg.468 or g.3735.peg.797 or g.3735.peg.666 or g.3735.peg.547 or g.3735.peg.621 or g.3735.peg.988 or g.3735.peg.784 or g.3735.peg.833 or g.3735.peg.1037 or g.3735.peg.681 or g.3735.peg.609 or g.3735.peg.0 or g.3735.peg.941 or g.3735.peg.567 or g.3735.peg.418

32. H2O Transport via Diffusion
   H2O [extracellular space] ⇌ H2O [cytosol]

33. Mercury (Hg+2) ABC transporter
   Hg2+ [cytosol] + ATP [cytosol] + H2O [cytosol] → ADP [cytosol] + H+ [cytosol] + Hg2+ [extracellular space] + phosphate [cytosol]
   Genes: g.3735.peg.737 or g.3735.peg.1261 or g.3735.peg.253 or g.3735.peg.942

34. L-Lactate Reversible Transport via Proton Symport
   H+ [extracellular space] + L-lactate [extracellular space] ⇌ H+ [cytosol] + L-lactate [cytosol]

35. L-methionyl-L-alanine transport via ABC system
   ATP [cytosol] + H2O [cytosol] + L-methionyl-L-alanine [extracellular space] → ADP [cytosol] + H+ [cytosol] + L-methionyl-L-alanine [cytosol] + phosphate [cytosol]
   Genes: g.3735.peg.797 or g.3735.peg.468 or g.3735.peg.547 or g.3735.peg.666 or g.3735.peg.621 or g.3735.peg.988 or g.3735.peg.681 or g.3735.peg.609 or g.3735.peg.833 or g.3735.peg.1037 or g.3735.peg.784 or g.3735.peg.418 or g.3735.peg.941 or g.3735.peg.0 or g.3735.peg.567

36. Sodium Proton Antiporter (H:Na Is 1:1)
   Sodium [cytosol] + H+ [extracellular space] ⇌ H+ [cytosol] + Sodium [extracellular space]
   Genes: g.3735.peg.1522 or g.3735.peg.799 or g.3735.peg.924 or g.3735.peg.649 or g.3735.peg.1522 or g.3735.peg.799 or g.3735.peg.924 or g.3735.peg.649

37. Transport of Ammonium ion, EC 3.2.1.18
   Ammonium [extracellular space] ⇌ Ammonium [cytosol]

38. NMN permease
   NMN [extracellular space] → NMN [cytosol]
   Genes: 930942.3.226_8.peg or 930942.3.227_8.peg

39. Lead (Pb+2) ABC transporter
   Lead [cytosol] + ATP [cytosol] + H2O [cytosol] → ADP [cytosol] + H+ [cytosol] + Lead [extracellular space] + phosphate [cytosol]
   Genes: g.3735.peg.253 or g.3735.peg.942 or g.3735.peg.1261 or g.3735.peg.737

40. Pantothenate transport via ECF transporter
   ATP [cytosol] + H2O [cytosol] + (R)-Pantothenate [extracellular space] → ADP [cytosol] + H+ [cytosol] + phosphate [cytosol] + (R)-Pantothenate [cytosol]
   Genes: 930942.3.1317.peg

41. D-ribose transport out via ABC system
   ATP [cytosol] + H2O [cytosol] + D-ribose [cytosol] → ADP [cytosol] + H+ [cytosol] + phosphate [cytosol] + D-ribose [extracellular space]
   Genes: g.3735.peg.887

42. riboflavin transport in via proton symport reversible
   H+ [extracellular space] + Riboflavin [extracellular space] ⇌ H+ [cytosol] + Riboflavin [cytosol]
   Genes: g.3735.peg.1072

43. Siroheme transport via ABC system
   ATP [cytosol] + H2O [cytosol] + Siroheme [extracellular space] → Siroheme [cytosol] + ADP [cytosol] + H+ [cytosol] + phosphate [cytosol]

44. stachyose transport via ABC system (import)
   ATP [cytosol] + H2O [cytosol] + Stachyose [extracellular space] → ADP [cytosol] + H+ [cytosol] + phosphate [cytosol] + Stachyose [cytosol]

45. succinate transport via proton symport
   H+ [extracellular space] + Succinate [extracellular space] ⇌ H+ [cytosol] + Succinate [cytosol]

46. potassium transport via uniport reversible (facilitated diffusion)
   potassium [extracellular space] ⇌ potassium [cytosol]

47. potassium proton antiporter irreversible
   H+ [extracellular space] + potassium [cytosol] → H+ [cytosol] + potassium [extracellular space]
   Genes: g.3735.peg.477 or g.3735.peg.1479

Genes: g.3735.peg.797, g.3735.peg.468, g.3735.peg.666, g.3735.peg.547, g.3735.peg.621, g.3735.peg.988, g.3735.peg.784, g.3735.peg.1037, g.3735.peg.833, g.3735.peg.609, g.3735.peg.681, g.3735.peg.567, g.3735.peg.941, g.3735.peg.0, g.3735.peg.418, 930942.3.953_16.peg, g.3735.peg.887, g.3735.peg.1194, g.3735.peg.1294, g.3735.peg.1095, g.3735.peg.1054, g.3735.peg.1675, g.3735.peg.1618, 930942.3.552_7.peg, 930942.3.563_7.peg, 930942.3.8_7.peg, g.3735.peg.737, g.3735.peg.1261, g.3735.peg.253, g.3735.peg.942, g.3735.peg.477, g.3735.peg.1479, g.3735.peg.1522, g.3735.peg.799, g.3735.peg.924, g.3735.peg.649, 930942.3.226_8.peg, 930942.3.227_8.peg, 930942.3.1317.peg, g.3735.peg.1072

Subsystem: Transport, extracellular